One subsystem of Published model iSO783, a genome-scale metabolic model of Shewanella oneidensis MR-1: 1 reaction and 1 gene.
The model file names no subsystems; reactions are grouped by the subsystem or pathway that their identifiers have in BiGG, VMH, KEGG or MetaCyc, so a group may be only a fragment of its pathway.

1. AACPS10
   ACP + atp + fa1 => amp + fa1ACP + ppi  (cytoplasm)
   Genes: SO0194

Subsystem: Fatty Acid Metabolism